tryptophan synthesis in Arabidopsis thaliana
Subsystem of ArabidopsisCoreModel_any_kinetic (ankueken/network_reduction_by_balanced_complexes), a genome-scale metabolic model of Arabidopsis thaliana. It holds 12 reactions and 15 genes.

1. ANT synthase, EC 4.1.3.27
   Chorismate + Glutamine → H+, proton + Pyruvate + Glutamate + Anthranilate  (chloroplast)
   Genes: 2* (AT1G24807) and 2* (AT3G55870 or ASA1 [AT5G05730] or ASA2 [AT2G29690])

2. ANT PR-transferase, EC 2.4.2.18
   5-Phosphoribosyl 1-pyrophosphate + Anthranilate → H+, proton + Diphosphate, Pyrophosphate + 5-Phosphoribosyl-anthranilate  (chloroplast)
   Genes: TRP1 [AT5G17990]

3. Ind-GP synthase, EC 4.1.1.48
   H+, proton + 1-(2-Carboxyphenylamino)-1-deoxy-D-ribulose 5-phosphate → H2O, water + CO2, carbon dioxide + Indole-glycerol 3-phosphate  (chloroplast)
   Genes: AT5G48220 or AT2G04400

4. Ind-GP synthase, EC 4.1.1.48
   H2O, water + CO2, carbon dioxide + Indole-glycerol 3-phosphate → H+, proton + 1-(2-Carboxyphenylamino)-1-deoxy-D-ribulose 5-phosphate  (chloroplast)
   Genes: AT5G48220 or AT2G04400

5. PR-ANT isomerase, EC 5.3.1.24
   1-(2-Carboxyphenylamino)-1-deoxy-D-ribulose 5-phosphate → 5-Phosphoribosyl-anthranilate  (chloroplast)
   Genes: PAI2 [AT5G05590] or PAI3 [AT1G29410] or PAI1 [AT1G07780]

6. PR-ANT isomerase, EC 5.3.1.24
   5-Phosphoribosyl-anthranilate → 1-(2-Carboxyphenylamino)-1-deoxy-D-ribulose 5-phosphate  (chloroplast)
   Genes: PAI2 [AT5G05590] or PAI3 [AT1G29410] or PAI1 [AT1G07780]

7. ANT PR-transferase, EC 2.4.2.18
   H+, proton + Diphosphate, Pyrophosphate + 5-Phosphoribosyl-anthranilate → 5-Phosphoribosyl 1-pyrophosphate + Anthranilate  (chloroplast)
   Genes: TRP1 [AT5G17990]

8. ANT synthase, EC 4.1.3.27
   H+, proton + Pyruvate + Glutamate + Anthranilate → Chorismate + Glutamine  (chloroplast)
   Genes: 2* (AT1G24807) and 2* (AT3G55870 or ASA1 [AT5G05730] or ASA2 [AT2G29690])

9. Trp synthase, EC 4.2.1.20, 4.2.1.222
   H2O, water + Tryptophan → Serine + Indole  (chloroplast)
   Genes: TSA1 [AT3G54640] and (TSB2 [AT4G27070] or TSB1 [AT5G54810])

10. Trp synthase, EC 4.2.1.20, 4.2.1.222
   Serine + Indole → H2O, water + Tryptophan  (chloroplast)
   Genes: TSA1 [AT3G54640] and (TSB2 [AT4G27070] or TSB1 [AT5G54810])

11. Ind-GP lyase, EC 4.1.2.8
   Glyceraldehyde 3-phosphate + Indole → Indole-glycerol 3-phosphate  (chloroplast)
   Genes: TSA1 [AT3G54640] or AT4G02610

12. Ind-GP lyase, EC 4.1.2.8
   Indole-glycerol 3-phosphate → Glyceraldehyde 3-phosphate + Indole  (chloroplast)
   Genes: TSA1 [AT3G54640] or AT4G02610